One subsystem of EMBL GEMs Clostridioides difficile 630, a genome-scale metabolic model of Clostridioides difficile 630: 14 reactions and 21 genes.
The model file names no subsystems; reactions are grouped by the subsystem or pathway that their identifiers have in BiGG, VMH, KEGG or MetaCyc, so a group may be only a fragment of its pathway.

1. Aspartate kinase, EC 2.7.2.4
   L-Aspartate + ATP <-> 4-Phospho-L-aspartate + ADP  (cytosol)
   Genes: YP_001087818.1 or YP_001088568.1

2. Aspartate-semialdehyde dehydrogenase, EC 1.2.1.11
   L-Aspartate 4-semialdehyde + NADP+ + Phosphate <-> 4-Phospho-L-aspartate + H+ + NADPH  (cytosol)
   Genes: YP_001089741.1

3. L-allo-threonine dehydrogenase, EC 1.1.1.381
   L-Allo-threonine + NADP+ <-> L-2-Amino-3-oxobutanoate + H+ + NADPH  (cytosol)
   Genes: YP_001087167.1

4. Homoserine dehydrogenase (NADPH), EC 1.1.1.3
   L-Homoserine + NADP+ <-> L-Aspartate 4-semialdehyde + H+ + NADPH  (cytosol)
   Genes: YP_001088080.1

5. Dihydrodipicolinate synthase
   L-Aspartate 4-semialdehyde + Pyruvate -> 2,3-Dihydrodipicolinate + H+ + 2 H2O  (cytosol)
   Genes: YP_001089740.1 or YP_001090150.1

6. Dihydrodipicolinate reductase (NADPH), EC 1.3.1.26
   2,3-Dihydrodipicolinate + H+ + NADPH -> NADP+ + 2,3,4,5-Tetrahydrodipicolinate  (cytosol)
   Genes: YP_001089743.1

7. Tetrahydrodipicolinate succinylase, EC 2.3.1.117
   H2O + Succinyl-CoA + 2,3,4,5-Tetrahydrodipicolinate -> CoA + N-Succinyl-2-L-amino-6-oxoheptanedioate  (cytosol)
   Genes: YP_001089744.1

8. Succinyldiaminopimelate transaminase, EC 2.6.1.17
   2-Oxoglutarate + N-Succinyl-LL-2,6-diaminoheptanedioate <-> L-Glutamate + N-Succinyl-2-L-amino-6-oxoheptanedioate  (cytosol)
   Genes: YP_001088545.1

9. Homoserine kinase, EC 2.7.1.39
   ATP + L-Homoserine -> ADP + H+ + O-Phospho-L-homoserine  (cytosol)
   Genes: YP_001088633.2

10. Threonine synthase, EC 4.2.3.1
   H2O + O-Phospho-L-homoserine -> Phosphate + L-Threonine  (cytosol)
   Genes: YP_001086915.1 or YP_001088632.1

11. Succinyl-diaminopimelate desuccinylase, EC 3.5.1.18
   H2O + N-Succinyl-LL-2,6-diaminoheptanedioate -> LL-2,6-Diaminoheptanedioate + Succinate  (cytosol)
   Genes: YP_001086772.1 or YP_001088478.2 or YP_001089335.1 or YP_001089616.1

12. Diaminopimelate epimerase, EC 5.1.1.7
   LL-2,6-Diaminoheptanedioate <-> Meso-2,6-Diaminoheptanedioate  (cytosol)
   Genes: YP_001089107.1

13. Diaminopimelate decarboxylase, EC 4.1.1.20
   Meso-2,6-Diaminoheptanedioate + H+ -> CO2 + L-Lysine  (cytosol)
   Genes: YP_001088314.1 or YP_001088567.1

14. Lysine decarboxylase, EC 4.1.1.18
   H+ + L-Lysine -> 1,5-Diaminopentane + CO2  (cytosol)
   Genes: YP_001087362.1

Genes: YP_001089741.1, YP_001087818.1, YP_001088568.1, YP_001087167.1, YP_001088314.1, YP_001088567.1, YP_001089107.1, YP_001089743.1, YP_001089740.1, YP_001090150.1, YP_001088080.1, YP_001088633.2, YP_001087362.1, YP_001086772.1, YP_001088478.2, YP_001089335.1, YP_001089616.1, YP_001088545.1, YP_001089744.1, YP_001086915.1, YP_001088632.1

Subsystem: Threonine and Lysine Metabolism